Tyrosine metabolism in Enterococcus faecium E0164
Subsystem of AGORA2 Enterococcus faecium E0164, a genome-scale metabolic model of Enterococcus faecium E0164, version 2.01. It holds 5 reactions and 7 genes.

1. 3-Hydroxy-L-Tyrosine Carboxy-Lyase (3HLYTCL), EC 4.1.1.28
   L-dopa + H+ -> CO2 + Dopamine  (cytosol)
   Genes: 1138882.3.1202.peg or 1138882.3.1245.peg

2. prephenate dehydrogenase (PPND), EC 1.3.1.12
   NAD+ + Prephenate -> 3-(4-hydroxyphenyl)pyruvate + CO2 + NADH  (cytosol)
   Genes: 1138882.3.555_15.peg

3. Tyrosine Transaminase (TYRTA), EC 2.6.1.1, 2.6.1.5, 2.6.1.57, 2.6.1.9
   2-Oxoglutarate + L-tyrosine <-> 3-(4-hydroxyphenyl)pyruvate + L-glutamate  (cytosol)
   Genes: 1138882.3.1099_21.peg or 1138882.3.1834_21.peg or 1138882.3.783_21.peg

4. PrephenateNADP+ oxidoreductase(decarboxylating) (PPND2), EC 1.3.1.13
   NADP+ + Prephenate -> 3-(4-hydroxyphenyl)pyruvate + CO2 + NADPH  (cytosol)
   Genes: OGC_RS08410

5. L-Tyrosine Carboxy-Lyase (TYRCBOX), EC 4.1.1.25, 4.1.1.28
   H+ + L-tyrosine -> CO2 + Tyramine  (cytosol)
   Genes: 1138882.3.1202.peg or 1138882.3.1245.peg

Genes: 1138882.3.1202.peg, 1138882.3.1245.peg, 1138882.3.555_15.peg, OGC_RS08410, 1138882.3.1099_21.peg, 1138882.3.1834_21.peg, 1138882.3.783_21.peg